Cardiolipin Biosynthesis CL(a-13:0/18:2(9Z,11Z)/i-14:0/i-14:0)[rac] (SMP0352662, PW358454)

Organism: Homo sapiens
Category: Metabolite Pathway / Metabolic

Summary
Cardiolipin (CL) is an important component of the inner mitochondrial membrane where it constitutes about 20% of the total lipid composition. It is essential for the optimal function of numerous enzymes that are involved in mitochondrial energy metabolism (Wikipedia). Cardiolipin biosynthesis occurs mainly in the mitochondria, but there also exists an alternative synthesis route for CDP-diacylglycerol that takes place in the endoplasmic reticulum. This second route may supplement this pathway. All membrane-localized enzymes are coloured dark green in the image. First, dihydroxyacetone phosphate (or glycerone phosphate) from glycolysis is used by the cytosolic enzyme glycerol-3-phosphate dehydrogenase [NAD(+)] to synthesize sn-glycerol 3-phosphate. Second, the mitochondrial outer membrane enzyme glycerol-3-phosphate acyltransferase esterifies an acyl-group to the sn-1 position of sn-glycerol 3-phosphate to form 1-acyl-sn-glycerol 3-phosphate (lysophosphatidic acid or LPA). Third, the enzyme 1-acyl-sn-glycerol-3-phosphate acyltransferase converts LPA into phosphatidic acid (PA or 1,2-diacyl-sn-glycerol 3-phosphate) by esterifying an acyl-group to the sn-2 position of the glycerol backbone. PA is then transferred to the inner mitochondrial membrane to continue cardiolipin synthesis. Fourth, magnesium-dependent phosphatidate cytidylyltransferase catalyzes the conversion of PA into CDP-diacylglycerol. Fifth, CDP-diacylglycerol--glycerol-3-phosphate 3-phosphatidyltransferase synthesizes phosphatidylglycerophosphate (PGP). Sixth, phosphatidylglycerophosphatase and protein-tyrosine phosphatase dephosphorylates PGP to form phosphatidylglycerol (PG). Last, cardiolipin synthase catalyzes the synthesis of cardiolipin by transferring a phosphatidyl group from a second CDP-diacylglycerol to PG. It requires a divalent metal cation cofactor.

Reactions among these elements
1. Dihydroxyacetone phosphate + NADH => Glycerol 3-phosphate + NAD; catalyst: Glycerol-3-phosphate dehydrogenase [NAD(+)], cytoplasmic (GPD1)
2. Anteisotridecanoyl-CoA + Glycerol 3-phosphate => Coenzyme A + LysoPA(a-13:0/0:0); catalyst: Glycerol-3-phosphate acyltransferase (GPAM)
3. LysoPA(a-13:0/0:0) + (9Z,11Z)-Octadecadienoyl-CoA => PA(a-13:0/18:2(9Z,11Z)) + Coenzyme A; catalyst: 1-Acyl-sn-glycerol-3-phosphate acyltransferase epsilon (AGPAT5)
4. Cytidine triphosphate + PA(a-13:0/18:2(9Z,11Z)) => Pyrophosphate + CDP-DG(a-13:0/18:2(9Z,11Z)); catalyst: Phosphatidate cytidylyltransferase 2 (CDS2)
5. CDP-DG(a-13:0/18:2(9Z,11Z)) + Glycerol 3-phosphate => PGP(a-13:0/18:2(9Z,11Z)) + Cytidine monophosphate; catalyst: CDP-diacylglycerol--glycerol-3-phosphate 3-phosphatidyltransferase, mitochondrial (PGS1)

Proteins
Glycerol-3-phosphate dehydrogenase [NAD(+)], cytoplasmic (GPD1, P21695); 1-Acyl-sn-glycerol-3-phosphate acyltransferase epsilon (AGPAT5, Q9NUQ2); Phosphatidate cytidylyltransferase 2 (CDS2, O95674); CDP-diacylglycerol--glycerol-3-phosphate 3-phosphatidyltransferase, mitochondrial (PGS1, Q32NB8); Phosphatidylglycerophosphatase and protein-tyrosine phosphatase 1 (PTPMT1, Q8WUK0); Cardiolipin synthase (CRLS1, Q9UJA2); Glycerol-3-phosphate acyltransferase

Genes in the diagram
GPAM

Metabolites
(9Z,11Z)-Octadecadienoyl-CoA; Anteisotridecanoyl-CoA; CDP-DG(a-13:0/18:2(9Z,11Z)); CDP-DG(i-14:0/i-14:0); Coenzyme A; Cytidine monophosphate; Cytidine triphosphate; Dihydroxyacetone phosphate; Glycerol 3-phosphate; Hydrogen Ion; LysoPA(a-13:0/0:0); NAD; NADH; PA(a-13:0/18:2(9Z,11Z)); PG(16:0/16:0); PGP(a-13:0/18:2(9Z,11Z)); Phosphate; Pyrophosphate; Water

References
PMID 16678169, PMID 21173190, PMID 22409430, PMID 18238778, PMID 16460752, PMID 24549054, PMID 7772607, PMID 14702039, PMID 17974005